# Cardiolipin Biosynthesis CL(20:5(5Z,8Z,11Z,14Z,17Z)/18:1(9Z)/20:3(11Z,14Z,17Z)/22:5(7Z,10Z,13Z,16Z,19Z)) (SMP0241162)

Organism: Homo sapiens
Category: Metabolite Pathway / Metabolic

## Summary
Cardiolipin (CL) is an important component of the inner mitochondrial membrane where it constitutes about 20% of the total lipid composition. It is essential for the optimal function of numerous enzymes that are involved in mitochondrial energy metabolism (Wikipedia). Cardiolipin biosynthesis occurs mainly in the mitochondria, but there also exists an alternative synthesis route for CDP-diacylglycerol that takes place in the endoplasmic reticulum. This second route may supplement this pathway. All membrane-localized enzymes are coloured dark green in the image. First, dihydroxyacetone phosphate (or glycerone phosphate) from glycolysis is used by the cytosolic enzyme glycerol-3-phosphate dehydrogenase [NAD(+)] to synthesize sn-glycerol 3-phosphate. Second, the mitochondrial outer membrane enzyme glycerol-3-phosphate acyltransferase esterifies an acyl-group to the sn-1 position of sn-glycerol 3-phosphate to form 1-acyl-sn-glycerol 3-phosphate (lysophosphatidic acid or LPA). Third, the enzyme 1-acyl-sn-glycerol-3-phosphate acyltransferase converts LPA into phosphatidic acid (PA or 1,2-diacyl-sn-glycerol 3-phosphate) by esterifying an acyl-group to the sn-2 position of the glycerol backbone. PA is then transferred to the inner mitochondrial membrane to continue cardiolipin synthesis. Fourth, magnesium-dependent phosphatidate cytidylyltransferase catalyzes the conversion of PA into CDP-diacylglycerol. Fifth, CDP-diacylglycerol--glycerol-3-phosphate 3-phosphatidyltransferase synthesizes phosphatidylglycerophosphate (PGP). Sixth, phosphatidylglycerophosphatase and protein-tyrosine phosphatase dephosphorylates PGP to form phosphatidylglycerol (PG). Last, cardiolipin synthase catalyzes the synthesis of cardiolipin by transferring a phosphatidyl group from a second CDP-diacylglycerol to PG. It requires a divalent metal cation cofactor.

## Reactions among these elements
1. Dihydroxyacetone phosphate + NADH => Glycerol 3-phosphate + NAD; catalyst: Glycerol-3-phosphate dehydrogenase [NAD(+)], cytoplasmic (GPD1)
2. Eicosapentaenoyl-CoA + Glycerol 3-phosphate => Coenzyme A + LysoPA(20:5(5Z,8Z,11Z,14Z,17Z)/0:0); catalyst: Glycerol-3-phosphate acyltransferase (GPAM)

## Proteins
Glycerol-3-phosphate dehydrogenase [NAD(+)], cytoplasmic (GPD1, P21695); 1-Acyl-sn-glycerol-3-phosphate acyltransferase epsilon (AGPAT5, Q9NUQ2); Phosphatidate cytidylyltransferase 2 (CDS2, O95674); CDP-diacylglycerol--glycerol-3-phosphate 3-phosphatidyltransferase, mitochondrial (PGS1, Q32NB8); Phosphatidylglycerophosphatase and protein-tyrosine phosphatase 1 (PTPMT1, Q8WUK0); Cardiolipin synthase (CRLS1, Q9UJA2); Glycerol-3-phosphate acyltransferase

## Genes in the diagram
GPAM

## Metabolites
Coenzyme A; Cytidine monophosphate; Cytidine triphosphate; Dihydroxyacetone phosphate; Eicosapentaenoyl-CoA; Glycerol 3-phosphate; Hydrogen Ion; LysoPA(20:5(5Z,8Z,11Z,14Z,17Z)/0:0); NAD; NADH; Oleoyl-CoA; PA(20:5(5Z,8Z,11Z,14Z,17Z)/18:1(9Z)); PG(16:0/16:0); Phosphate; Pyrophosphate; Water

## References
PMID 16678169, PMID 21173190, PMID 22409430, PMID 16460752, PMID 24549054, PMID 7772607, PMID 14702039, PMID 17974005